One subsystem of AGORA2 Streptococcus agalactiae CCUG 44186, a genome-scale metabolic model of Streptococcus agalactiae CCUG 44186, version 2.01: 8 reactions and 8 genes.

- L-alanine <-> D-alanine in the cytosol. Alanine Racemase (EC 5.1.1.1), encoded by 1105266.3.495.peg. Rhea 20252; KEGG R00401; MetaNetX MNXR95693.
- 2 D-alanine + ATP -> ADP + D-Alanyl-D-alanine + H+ + phosphate in the cytosol. D-alanine--D-alanine ligase (EC 6.3.2.4), no gene assigned. MetaNetX MNXR614.
- N-acetyl-L-aspartate(2-) + H2O -> Acetate + L-aspartate in the cytosol. N-Acetyl-L-Aspartate Amidohydrolase (EC 3.5.1.15), encoded by SAG0074_RS119160. MetaNetX MNXR101806.
- L-aspartate + ATP + L-citrulline <-> AMP + N(omega)-(L-Arginino)succinate + H+ + Diphosphate in the cytosol. argininosuccinate synthase, reversible (EC 6.3.4.5), encoded by 1105266.3.374_23.peg. MetaNetX MNXR783.
- N(omega)-(L-Arginino)succinate <-> L-arginine + Fumarate in the cytosol. Argininosuccinate Lyase (EC 4.3.2.1), encoded by 1105266.3.1166_25.peg or 1105266.3.373_26.peg. Rhea 24023; KEGG R01086; MetaNetX MNXR95948.
- L-aspartate + ATP + Ammonium -> AMP + L-asparagine + H+ + Diphosphate in the cytosol. asparagine synthetase (EC 6.3.1.1), encoded by 1105266.3.1594.peg. MetaNetX MNXR81756.
- L-asparagine + H2O -> L-aspartate + Ammonium in the cytosol. L-Asparagine Amidohydrolase / Cyanoamino Acid Metabolism / Nitrogen Metabolism Ec:3.5.1.1 Ec:3.5.1.38, encoded by 1105266.3.490_15.peg. MetaNetX MNXR81754.
- 2-Oxoglutarate + L-aspartate <-> L-glutamate + Oxaloacetate in the cytosol. Aspartate Transaminase (EC 2.6.1.1), encoded by 1105266.3.229.peg. Rhea 21827; KEGG R00355; MetaNetX MNXR96079.

Subsystem: Alanine and aspartate metabolism